Path2Models BMID000000140789: Chloroalkane and chloroalkene degradation
Organism: Cyanothece sp. (strain ATCC 51142)
7 reactions and 10 genes.
The model assigns no subsystems; reactions are grouped by the KEGG pathway of their KEGG reaction, so a group may be only a fragment of its pathway. Arrows are two-way because the pipeline did not curate directions.

1. Chloroacetic acid halidohydrolase (MNXR9912_i), EC 3.8.1.10, 3.8.1.2, 3.8.1.3, 3.8.1.9
   H(+) + glycolate + Cl(-) ⇌ chloroacetate + H2O  (intracellular)
   Genes: cce_0529

2. Chloroacetaldehyde:NAD+ oxidoreductase (MNXR16009_i), EC 1.2.1.-, 1.2.1.3
   2 H(+) + NADH(2-) + chloroacetate ⇌ chloroacetaldehyde + H2O + NAD(+)  (intracellular)
   Genes: cce_2680 or cce_3229

3. trans-3-Chloro-2-propene-1-ol:NAD+ oxidoreductase (MNXR15972_i), EC 1.1.1.1
   H(+) + NADH(2-) + trans-3-Chloroallyl aldehyde ⇌ 3-chloroprop-2-en-1-ol + NAD(+)  (intracellular)
   Genes: cce_0002 or cce_1588 or cce_4888

4. cis-3-chloro-2-propene-1-ol:NAD+ oxidoreductase (MNXR15973_i), EC 1.1.1.1
   H(+) + NADH(2-) + cis-3-Chloroallyl aldehyde ⇌ cis-3-chloroprop-2-en-1-ol + NAD(+)  (intracellular)
   Genes: cce_0002 or cce_1588 or cce_4888

5. reduced ferredoxin:acetylene oxidoreductase (ATP-hydrolysing) (MNXR10316_i), EC 1.18.6.1
   2 H(+) + reduced ferredoxin + H2O + ATP + acetylene ⇌ oxidized ferredoxin + ADP + phosphate + ethene  (intracellular)
   Genes: cce_0559 or cce_0560 or cce_0561 or cce_0568

6. R05237 (MNXR15975_i), EC 1.2.1.3
   H2O + trans-3-Chloroallyl aldehyde ⇌ 2 H(+) + 3-chloroacrylate  (intracellular)
   Genes: cce_2680 or cce_3229

7. R05238 (MNXR59811_i), EC 1.2.1.3
   H2O + cis-3-Chloroallyl aldehyde ⇌ 2 H(+) + cis-3-Chloroacrylic acid  (intracellular)
   Genes: cce_2680 or cce_3229